# Vancomycin resistance - Cronobacter sakazakii Sp291
KEGG pathway csz01502
Organism: Cronobacter sakazakii Sp291 (Prokaryotes > Bacteria > Enterobacteria > Cronobacter)
Genes are placed on KEGG's reference pathway by orthology. The organism may not use every step.
Class: Human Diseases > Drug resistance: antimicrobial

Vancomycin (VCM) is a glycopeptide antibiotic agent that inhibits the synthesis of peptidolgycan in the production of bacterial cell walls. It is active in most Gram-positive bacteria and acts by binding to the D-Ala-D-Ala C-terminus of pentapeptide, thus blocking the addition of subunits to the peptidoglycan backbone. The resistance to VCM was first described among enterococci in the late 1980s in Europe. Subsequently, vancomycin-resistant enteococci (VRE) have been observed in many countries. The genes encoding resistance are carried on plasmids that can tranfer themselves from cell to cell and on tranponsons that can jump from plamids to the chromosome. Up to now, at least six resistance operon types are characterized, namely VanA, VanB, VanC, VanD, VanE and VanG. The VanA and VanB operons are detected on plasmids or in the chromosome, whereas the rest are found in the chromosome. In addition, Streptomyces, which is non-pathogenic, non-glycopeptide-producing actinomycete, also shows high-level resistance to VCM. In Streptomyces, novel genes (vanK and vanJ) are characterized with no counterparts found in the resistance clusters of pathogenic bacteria. The expression of vancomycin resistance pathway is induced by the VanS-VanR two component system, and D-Ala-D-Lac or D-Ala-D-Ser dipsipeptides are formed in place of D-Ala-D-Ala dipeptide. Thus, VCM cannot bind to pentadepsipeptide[D-Lac] or pentadepsipeptide[D-Ser]. The D-Ala-D-Lac variation shows high levels of resistance to VCM, especially in VanA type, wheras the D-Ala-D-Ser variation shows low levels of resistance. The modified pepidoglycan can interact with cross-linking enzymes (PBPs), thus cell wall is successfully formed.

Genes:
* ddl (CSSP291_15025): D-alanine--D-alanine ligase [K01921; EC 6.3.2.4]
* ddl (CSSP291_13920): D-alanyl-alanine synthetase A [K01921; EC 6.3.2.4]
* alr (CSSP291_00450): alanine racemase [K01775; EC 5.1.1.1]
* dadX (CSSP291_07170): alanine racemase [K01775; EC 5.1.1.1]
* murF (CSSP291_15055): UDP-N-acetylmuramoyl-tripeptide--D-alanyl-D-alanine ligase [K01929; EC 6.3.2.10]
* mraY (CSSP291_15050): phospho-N-acetylmuramoyl-pentapeptide-transferase [K01000; EC 2.7.8.13]
* murG (CSSP291_15035): undecaprenyldiphospho-muramoylpentapeptide beta-N-acetylglucosaminyltransferase [K02563; EC 2.4.1.227]
